One subsystem of Mergem of draft translated to metanetx (mergem v1.1.0) (natJimenez/eukaryo_methods), a genome-scale metabolic model of an organism or community that the file does not name: 3 reactions and 46 genes.
The model file names no subsystems; reactions are grouped by the subsystem or pathway that their identifiers have in BiGG, VMH, KEGG or MetaCyc, so a group may be only a fragment of its pathway.

reaction | equation | compartment | EC | gene rule | PMID
NAD kinase | NAD+ + ATP -> H+ + NADP+ + ADP | cytosol | - | gp_EGW__ZERO____ZERO____THREE____THREE____EIGHT______FOUR____SIX______ONE__ or gp_EGV__NINE____SEVEN____FIVE____FIVE____SEVEN______FOUR____SIX______ONE__ or gp_EGW__ZERO____FOUR____ONE____FIVE____FOUR______FOUR____SIX______ONE__ | -
NADH dehydrogenase (ubiquinone) | a ubiquinone [cytosol] + NADH [cytosol] + 5 H+ [cytosol] <-> 4 H+ [extracellular] + NAD+ [cytosol] + an ubiquinol [cytosol] | several | - | gp_EGV__NINE____THREE____EIGHT____ONE____ONE______FOUR____SIX______ONE__ or gp_EGV__NINE____NINE____FOUR____FOUR____TWO______FOUR____SIX______ONE__ or gp_EGV__NINE____SEVEN____THREE____SIX____EIGHT______FOUR____SIX______ONE__ or gp_EGW__ONE____FOUR____ONE____TWO____THREE______FOUR____SIX______ONE__ or gp_EGV__NINE____ONE____SIX____SIX____SIX______FOUR____SIX______ONE__ or gp_EGV__NINE____TWO____SIX____SIX____TWO______FOUR____SIX______ONE__ or gp_EGV__NINE____EIGHT____THREE____FIVE____EIGHT______FOUR____SIX______ONE__ or gp_EGW__ZERO____TWO____NINE____ONE____SEVEN______FOUR____SIX______ONE__ or gp_EGW__ONE____TWO____THREE____SIX____EIGHT______FOUR____SIX______ONE__ or gp_EGV__NINE____FOUR____TWO____THREE____SIX______FOUR____SIX______ONE__ or gp_EGV__NINE____TWO____ONE____EIGHT____TWO______FOUR____SIX______ONE__ or gp_EGW__ONE____ZERO____SEVEN____SEVEN____ONE______FOUR____SIX______ONE__ or gp_EGW__ZERO____ZERO____ONE____FOUR____FOUR______FOUR____SIX______ONE__ or gp_EGW__ONE____FOUR____SEVEN____FIVE____NINE______FOUR____SIX______ONE__ or gp_EGW__ONE____TWO____THREE____SIX____TWO______FOUR____SIX______ONE__ or gp_EGV__NINE____TWO____ZERO____FIVE____FIVE______FOUR____SIX______ONE__ or gp_EGV__NINE____EIGHT____FIVE____ZERO____FOUR______FOUR____SIX______ONE__ or gp_EGW__ONE____ZERO____SIX____EIGHT____ZERO______FOUR____SIX______ONE__ or gp_EGW__ONE____FOUR____NINE____THREE____SEVEN______FOUR____SIX______ONE__ or gp_EGV__NINE____FOUR____ONE____EIGHT____ZERO______FOUR____SIX______ONE__ or gp_EGW__ZERO____THREE____EIGHT____EIGHT____TWO______FOUR____SIX______ONE__ or gp_EGW__ZERO____NINE____TWO____FIVE____FOUR______FOUR____SIX______ONE__ or gp_EGV__NINE____NINE____FOUR____NINE____EIGHT______FOUR____SIX______ONE__ or gp_EGW__ZERO____EIGHT____FIVE____TWO____EIGHT______FOUR____SIX______ONE__ or gp_EGV__NINE____NINE____EIGHT____FOUR____NINE______FOUR____SIX______ONE__ or gp_EGW__ZERO____ZERO____FOUR____FOUR____NINE______FOUR____SIX______ONE__ or gp_EGW__ZERO____ZERO____TWO____ONE____TWO______FOUR____SIX______ONE__ or gp_EGV__NINE____FIVE____THREE____ZERO____ONE______FOUR____SIX______ONE__ or gp_EGW__ZERO____THREE____NINE____FIVE____THREE______FOUR____SIX______ONE__ or gp_EGW__ZERO____SEVEN____THREE____SIX____SEVEN______FOUR____SIX______ONE__ or gp_EGW__ZERO____SEVEN____ZERO____ZERO____NINE______FOUR____SIX______ONE__ or gp_EGW__ZERO____ZERO____SIX____FIVE____NINE______FOUR____SIX______ONE__ or gp_EGW__ZERO____FOUR____FOUR____THREE____SIX______FOUR____SIX______ONE__ or gp_EGW__ZERO____EIGHT____FIVE____SIX____FOUR______FOUR____SIX______ONE__ or gp_EGW__ZERO____NINE____SEVEN____TWO____SIX______FOUR____SIX______ONE__ or gp_EGW__ZERO____TWO____THREE____FIVE____FOUR______FOUR____SIX______ONE__ or gp_EGV__NINE____SEVEN____ZERO____FIVE____SEVEN______FOUR____SIX______ONE__ or gp_EGV__NINE____TWO____TWO____SEVEN____FOUR______FOUR____SIX______ONE__ | -
NAD(P)+ transhydrogenase (B-specific) | NAD+ + NADPH -> NADH + NADP+ | cytosol | - | gp_EGW__ZERO____THREE____NINE____EIGHT____ONE______FOUR____SIX______ONE__ or gp_EGW__ONE____FIVE____ONE____ONE____NINE______FOUR____SIX______ONE__ or gp_EGW__ZERO____FIVE____THREE____SIX____FOUR______FOUR____SIX______ONE__ or gp_EGW__ONE____FIVE____ONE____TWO____FOUR______FOUR____SIX______ONE__ or gp_EGW__ZERO____ZERO____SEVEN____TWO____FIVE______FOUR____SIX______ONE__ | -

Genes: gp_EGW__ZERO____ZERO____THREE____THREE____EIGHT______FOUR____SIX______ONE__, gp_EGV__NINE____SEVEN____FIVE____FIVE____SEVEN______FOUR____SIX______ONE__, gp_EGW__ZERO____FOUR____ONE____FIVE____FOUR______FOUR____SIX______ONE__, gp_EGV__NINE____THREE____EIGHT____ONE____ONE______FOUR____SIX______ONE__, gp_EGV__NINE____NINE____FOUR____FOUR____TWO______FOUR____SIX______ONE__, gp_EGV__NINE____SEVEN____THREE____SIX____EIGHT______FOUR____SIX______ONE__, gp_EGW__ONE____FOUR____ONE____TWO____THREE______FOUR____SIX______ONE__, gp_EGV__NINE____ONE____SIX____SIX____SIX______FOUR____SIX______ONE__, gp_EGV__NINE____TWO____SIX____SIX____TWO______FOUR____SIX______ONE__, gp_EGV__NINE____EIGHT____THREE____FIVE____EIGHT______FOUR____SIX______ONE__, gp_EGW__ZERO____TWO____NINE____ONE____SEVEN______FOUR____SIX______ONE__, gp_EGW__ONE____TWO____THREE____SIX____EIGHT______FOUR____SIX______ONE__, gp_EGV__NINE____FOUR____TWO____THREE____SIX______FOUR____SIX______ONE__, gp_EGV__NINE____TWO____ONE____EIGHT____TWO______FOUR____SIX______ONE__, gp_EGW__ONE____ZERO____SEVEN____SEVEN____ONE______FOUR____SIX______ONE__, gp_EGW__ZERO____ZERO____ONE____FOUR____FOUR______FOUR____SIX______ONE__, gp_EGW__ONE____FOUR____SEVEN____FIVE____NINE______FOUR____SIX______ONE__, gp_EGW__ONE____TWO____THREE____SIX____TWO______FOUR____SIX______ONE__, gp_EGV__NINE____TWO____ZERO____FIVE____FIVE______FOUR____SIX______ONE__, gp_EGV__NINE____EIGHT____FIVE____ZERO____FOUR______FOUR____SIX______ONE__, gp_EGW__ONE____ZERO____SIX____EIGHT____ZERO______FOUR____SIX______ONE__, gp_EGW__ONE____FOUR____NINE____THREE____SEVEN______FOUR____SIX______ONE__, gp_EGV__NINE____FOUR____ONE____EIGHT____ZERO______FOUR____SIX______ONE__, gp_EGW__ZERO____THREE____EIGHT____EIGHT____TWO______FOUR____SIX______ONE__, gp_EGW__ZERO____NINE____TWO____FIVE____FOUR______FOUR____SIX______ONE__, gp_EGV__NINE____NINE____FOUR____NINE____EIGHT______FOUR____SIX______ONE__, gp_EGW__ZERO____EIGHT____FIVE____TWO____EIGHT______FOUR____SIX______ONE__, gp_EGV__NINE____NINE____EIGHT____FOUR____NINE______FOUR____SIX______ONE__, gp_EGW__ZERO____ZERO____FOUR____FOUR____NINE______FOUR____SIX______ONE__, gp_EGW__ZERO____ZERO____TWO____ONE____TWO______FOUR____SIX______ONE__, gp_EGV__NINE____FIVE____THREE____ZERO____ONE______FOUR____SIX______ONE__, gp_EGW__ZERO____THREE____NINE____FIVE____THREE______FOUR____SIX______ONE__, gp_EGW__ZERO____SEVEN____THREE____SIX____SEVEN______FOUR____SIX______ONE__, gp_EGW__ZERO____SEVEN____ZERO____ZERO____NINE______FOUR____SIX______ONE__, gp_EGW__ZERO____ZERO____SIX____FIVE____NINE______FOUR____SIX______ONE__, gp_EGW__ZERO____FOUR____FOUR____THREE____SIX______FOUR____SIX______ONE__, gp_EGW__ZERO____EIGHT____FIVE____SIX____FOUR______FOUR____SIX______ONE__, gp_EGW__ZERO____NINE____SEVEN____TWO____SIX______FOUR____SIX______ONE__, gp_EGW__ZERO____TWO____THREE____FIVE____FOUR______FOUR____SIX______ONE__, gp_EGV__NINE____SEVEN____ZERO____FIVE____SEVEN______FOUR____SIX______ONE__, gp_EGV__NINE____TWO____TWO____SEVEN____FOUR______FOUR____SIX______ONE__, gp_EGW__ZERO____THREE____NINE____EIGHT____ONE______FOUR____SIX______ONE__, gp_EGW__ONE____FIVE____ONE____ONE____NINE______FOUR____SIX______ONE__, gp_EGW__ZERO____FIVE____THREE____SIX____FOUR______FOUR____SIX______ONE__, gp_EGW__ONE____FIVE____ONE____TWO____FOUR______FOUR____SIX______ONE__, gp_EGW__ZERO____ZERO____SEVEN____TWO____FIVE______FOUR____SIX______ONE__

Subsystem: NAD(P)/NADPH interconversion